Pathway: Starch and sucrose metabolism - Mannheimia varigena USDA-ARS-USMARC-1296
KEGG pathway mvi00500
Organism: Mannheimia varigena USDA-ARS-USMARC-1296 (Prokaryotes > Bacteria > other Gammaproteobacteria > Mannheimia)
Projected from a reference pathway through KEGG orthologs, so not all of it need apply to this organism.
Class: Metabolism > Carbohydrate metabolism

[Glycogen biosynthesis, glucose-1P => glycogen/starch (module M00854, complete in this genome)]
1) D-Glucose 1-phosphate => UDP-glucose. UTP + D-Glucose 1-phosphate <=> Diphosphate + UDP-glucose (R00289, EC 2.7.7.9). Catalysed by UTP--glucose-1-phosphate uridylyltransferase: X808_11580.
2) UDP-glucose => Amylose. Reaction R00292. No gene is listed for this step.
3) From the substrate of step 1: D-Glucose 1-phosphate => ADP-glucose. ATP + D-Glucose 1-phosphate <=> Diphosphate + ADP-glucose (R00948, EC 2.7.7.27). Catalysed by glucose-1-phosphate adenylyltransferase: X808_7700.
4) ADP-glucose => Amylose. ADP-glucose + Amylose <=> ADP + Amylose (R02421, EC 2.4.1.21). Catalysed by starch synthase: X808_7710.
5) Amylose <=> Starch (R02110, EC 2.4.1.18). Catalysed by 1,4-alpha-glucan branching enzyme: X808_7680.

[Further reactions]
- Starch => D-Glucose 1-phosphate. Starch + Orthophosphate <=> Amylose + D-Glucose 1-phosphate (R02111, EC 2.4.1.1). Catalysed by glycogen phosphorylase: X808_15940, X808_7720; 4-alpha-glucanotransferase: X808_15950; glycogen debranching enzyme: X808_7690.
- D-Glucose 6-phosphate <=> D-Fructose 6-phosphate (R00771, EC 5.3.1.9). Catalysed by glucose-6-phosphate isomerase: X808_15710.
- alpha,alpha-Trehalose => alpha,alpha'-Trehalose 6-phosphate. alpha,alpha-Trehalose + Protein N(pi)-phospho-L-histidine <=> alpha,alpha'-Trehalose 6-phosphate + Protein histidine (R02780, EC 2.7.1.201). Catalysed by sugar PTS system EIIA component: X808_2830.
- Cellobiose => 6-Phospho-beta-D-glucosyl-(1,4)-D-glucose. Protein N(pi)-phospho-L-histidine + Cellobiose <=> Protein histidine + 6-Phospho-beta-D-glucosyl-(1,4)-D-glucose (R11172, EC 2.7.1.205). Catalysed by cellobiose PTS system EIIC component: X808_1690.
- Maltose => D-Glucose. Maltose + H2O <=> 2 D-Glucose (R00028, EC 3.2.1.20). Catalysed by alpha-glucosidase: X808_420.
- Maltose => Maltose 6'-phosphate. Protein N(pi)-phospho-L-histidine + Maltose <=> Protein histidine + Maltose 6'-phosphate (R04111, EC 2.7.1.208). Catalysed by sugar PTS system EIIA component: X808_2830.
- Maltose => D-Glucose + Amylose. Amylose + n D-Glucose <=> n Maltose (R05196, EC 2.4.1.25). Catalysed by 4-alpha-glucanotransferase: X808_15950.
- Sucrose => D-Glucose + D-Fructose. Sucrose + H2O <=> D-Fructose + D-Glucose (R00801, EC 3.2.1.20, 3.2.1.26). Catalysed by alpha-glucosidase: X808_420; beta-fructofuranosidase: X808_2860.
- D-Fructose => D-Fructose 6-phosphate. ATP + D-Fructose <=> ADP + D-Fructose 6-phosphate (R00760, EC 2.7.1.4). Catalysed by fructokinase: X808_2850.
- Sucrose => Sucrose 6-phosphate. Sucrose + Protein N(pi)-phospho-L-histidine <=> Sucrose 6-phosphate + Protein histidine (R00811, EC 2.7.1.211). Catalysed by sucrose PTS system EIIBCA or EIIBC component: X808_2780.
- Sucrose 6-phosphate => D-Fructose + D-Glucose 6-phosphate. Sucrose 6-phosphate + H2O <=> D-Fructose + D-Glucose 6-phosphate (R03921, EC 3.2.1.26). Catalysed by beta-fructofuranosidase: X808_2860.

[Modules complete in this genome]
- Glycogen biosynthesis, glucose-1P => glycogen/starch (M00854)
